Genome-scale model of Yarrowia lipolytica W29 (yhong075-sketch/iyali26_gem): Thiamine metabolism
Organism: Yarrowia lipolytica
9 reactions and 10 genes.

reaction | equation | compartment | EC | gene rule | PMID
R751: thiamin phosphatase | H2O + TMP → phosphate + thiamine | extracellular | 3.1.3.-, 3.1.3.2 | YALI1_C09285g or (YALI1_A12688g and COBRAProtein92 and YALI1_E38701g and COBRAProtein94 and YALI1_F30289g and YALI1_F33143g) | -
R408: hydroxyethylthiazole kinase | ATP + 5-(2-hydroxyethyl)-4-methylthiazole → H+_p+1 + ADP + 4-methyl-5-(2-phosphonooxyethyl)thiazole | cytoplasm | 2.7.1.50 | YALI1_C22186g | -
R754: thiamine-phosphate diphosphorylase | H+_p+1 + 4-methyl-5-(2-phosphonooxyethyl)thiazole + 4-amino-2-methyl-5-diphosphomethylpyrimidine → diphosphate + TMP | cytoplasm | 2.5.1.3 | YALI1_C22186g | -
R1337: thiamin phosphatase | H2O + TMP → phosphate + thiamine | cytoplasm | 3.1.3.-, 3.1.3.1, 3.1.3.2, 3.1.3.100 | - | -
R752: thiamine diphosphokinase | ATP + thiamine → H+_p+1 + AMP + TDP | cytoplasm | 2.7.6.2 | YALI1_E25443g | -
R753: thiamine-diphosphate kinase | ATP + TDP → ADP + TTP | cytoplasm | 2.7.6.2 | YALI1_E25443g | -
R1338: thiaminase | H2O + thiamine → H+_p+1 + 5-(2-hydroxyethyl)-4-methylthiazole + 4-amino-5-hydroxymethyl-2-methylpyrimidine | cytoplasm | 3.5.99.2 | - | -
R413: hydroxymethylpyrimidine kinase (ATP) | ATP + 4-amino-5-hydroxymethyl-2-methylpyrimidine → ADP + 4-amino-2-methyl-5-phosphomethylpyrimidine | cytoplasm | 2.7.1.49 | YALI1_E05103g | -
R645: phosphomethylpyrimidine kinase | ATP + 4-amino-2-methyl-5-phosphomethylpyrimidine → ADP + 4-amino-2-methyl-5-diphosphomethylpyrimidine | cytoplasm | 2.7.4.7 | YALI1_E05103g | -